methanol oxidation to formaldehyde IV in an organism or community that the file does not name
Subsystem of 180_genome (pavan-kumar-s/community_modelling), a genome-scale metabolic model of an organism or community that the file does not name. It holds 3 reactions and 1 gene.

1. hydrogen-peroxide:hydrogen-peroxide oxidoreductase, EC 1.11.1.6, 1.11.1.21
   2 H2O2 -> 2 H2O + O2  (cytosol)
   Genes: NODE_2_88060_87392
   KEGG R00009; MetaNetX MNXR96455

2. methanol:hydrogen-peroxide oxidoreductase, EC 1.11.1.6, 1.11.1.21
   H2O2 + Methanol -> 2 H2O + Formaldehyde  (cytosol)
   Genes: NODE_2_88060_87392
   KEGG R00602; MetaNetX MNXR103159

3. Hydorogen-peroxide:hydrogen-peroxide oxidoreductase, EC 1.11.1.6, 1.11.1.21
   4 O2 + 2 3-Hydroxyanthranilate -> 2 H+ + 2 H2O2 + Cinnavalininate + 2 O2-  (cytosol)
   Genes: NODE_2_88060_87392